AGORA2 Escherichia coli AD30: Methane metabolism
Organism: Escherichia coli AD30
5 reactions and 7 genes.

- D-arabino-6-Phospho-hex-3-ulose <=> D-Fructose 6-phosphate in the cytosol. 6-phospho-3-hexuloisomerase (EC 5.3.1.27), encoded by WP_001149591.1 or WP_000765976.1 or ECAD30_RS03345.
- alpha,beta-Dihydroxyethyl-ThDP + formaldehyde <=> glycerone + H+ + Thiamine diphosphate in the cytosol. alpha,beta-Dihydroxyethyl-TPP:formaldehyde glycolaldehydetransferase, encoded by WP_000006815.1.
- formaldehyde + D-xylulose 5-phosphate(2-) <=> glycerone + Glyceraldehyde 3-phosphate in the cytosol. D-Xylulose-5-phosphate:formaldehyde glycolaldehydetransferase, encoded by WP_000006815.1.
- hydroxymethylglutathione + NAD+ <=> S-formylglutathionate(1-) + H+ + NADH in the cytosol. formaldehyde dehydrogenase (EC 1.1.1, 1.1.1.284), encoded by WP_000842100.1 or ECAD30_RS12560.
- S-(hydroxymethyl)glutathione(1-) + NADP+ <=> S-formylglutathionate(1-) + H+ + NADPH in the cytosol. S-(hydroxymethyl)glutathione:NADP+ oxidoreductase (EC 1.1.1.284), encoded by WP_000646170.1 or (ECAD30_RS12560 or WP_000842100.1).

Genes: WP_001149591.1, WP_000765976.1, ECAD30_RS03345, WP_000006815.1, WP_000842100.1, ECAD30_RS12560, WP_000646170.1